Organism: Saccharomyces cerevisiae S288C
Source: YMDB

Reactions of these enzymes among the pathway's metabolites:
1. PA(14:1(11Z)/14:1(9Z)) + Hydrogen Ion + Cytidine triphosphate => Pyrophosphate + CDP-DG(14:1(11Z)/14:1(9Z)); enzyme: Phosphatidate cytidylyltransferase (CDS1), Phosphatidate cytidylyltransferase, mitochondrial (TAM41)
2. CDP-DG(14:1(11Z)/14:1(9Z)) + Glycerol 3-phosphate => PGP(16:0/16:0) + Hydrogen Ion + Cytidine monophosphate; enzyme: CDP-diacylglycerol--glycerol-3-phosphate 3-phosphatidyltransferase (PGS1)
3. PGP(16:0/16:0) + water => phosphate + PG(16:0/16:0); enzyme: Phosphatidylglycerophosphatase GEP4, mitochondrial (GEP4)
4. PG(16:0/16:0) + CDP-DG(14:1(11Z)/20:1(11Z)) => Cytidine monophosphate + Hydrogen Ion + CL(14:1(11Z)/14:1(9Z)/14:1(11Z)/20:1(11Z)); enzyme: Cardiolipin synthase (CRD1)
5. CL(14:1(11Z)/14:1(9Z)/14:1(11Z)/20:1(11Z)) => 1-MLCL(0:0/16:0/16:0/16:0); enzyme: Cld1p (N1P9W4)
6. 2-MLCL(16:0/16:0/16:0/0:0) => CL(14:1(11Z)/14:1(9Z)/14:1(11Z)/20:1(11Z)); enzyme: Taz1p (N1NWI7)

Proteins:
Probable 1-acyl-sn-glycerol-3-phosphate acyltransferase (SLC1, YDL052C, P33333); Glycerol-3-phosphate O-acyltransferase 1 (GPT1, YBL011W, P32784); Glycerol-3-phosphate O-acyltransferase 2 (GPT2, YKR067W, P36148); Lysophospholipid acyltransferase (ALE1, YOR175C, Q08548); CDP-diacylglycerol--glycerol-3-phosphate 3-phosphatidyltransferase (PGS1, YCL004W, P25578); Phosphatidate cytidylyltransferase (CDS1, YBR029C, P38221); Cardiolipin synthase (CRD1, YDL142C, Q07560); Lipase 5 (TGL5, YOR081C, Q12043); Lipase 4 (TGL4, YKR089C, P36165); Phosphatidylglycerophosphatase GEP4, mitochondrial (GEP4, YHR100C, P38812); Taz1p (N1NWI7); Cld1p (N1P9W4); Mitochondrial distribution and morphology protein 35 (MDM35, YKL053C-A, O60200); Mitochondrial distribution and morphology protein 10 (MDM10, YAL010C, P18409); Maintenance of mitochondrial morphology protein 1 (MMM1, YLL006W, P41800); Mitochondrial distribution and morphology protein 34 (MDM34, YGL219C, P53083); Phosphatidate cytidylyltransferase, mitochondrial (TAM41, YGR046W, P53230); Protein UPS1, mitochondrial (UPS1, YLR193C, Q05776); Lysophosphatidic acid:oleoyl-CoA acyltransferase 1 (LOA1, YPR139C, Q06508); Mitochondrial distribution and morphology protein 12 (MDM12, YOL009C, Q92328)

Metabolites:
Coenzyme A; Glycerol 3-phosphate; Pyrophosphate; LPA(16:0/0:0); Cytidine triphosphate; Palmityl-CoA; Dihydroxyacetone phosphate; Cytidine monophosphate; NADPH; NADP; hexadec-2-enoyl-CoA; palmitoyl-CoA; hydron; water; phosphate; PA(16:0/16:1(9Z)); CL(14:1(11Z)/14:1(9Z)/14:1(11Z)/20:1(11Z)); 1-MLCL(0:0/16:0/16:0/16:0); 2-MLCL(16:0/16:0/16:0/0:0); CDP-DG(14:1(11Z)/14:1(9Z)); CDP-DG(14:1(11Z)/20:1(11Z)); PA(14:1(11Z)/14:1(9Z)); PGP(16:0/16:0); PG(16:0/16:0); Glycerone phosphate

Pathway: Cardiolipin Biosynthesis CL(14:1(11Z)/14:1(9Z)/14:1(11Z)/20:1(11Z)) (PW009508)